AGORA2 Streptococcus intermedius F0413: Vitamin B2 metabolism
Organism: Streptococcus intermedius F0413
5 reactions and 9 genes.

1. Ferroxidase, EC 1.16.3.1
   4 Fe2+ + 4 H+ + O2 → 4 Fe3+ + 2 H2O  (cytosol)
   Genes: HMPREF9177_RS04700

2. GTP diphosphokinase, EC 2.7.6.5
   ATP + GTP → AMP + Guanosine 3-diphosphate 5-triphosphate + H+  (cytosol)
   Genes: HMPREF9177_RS06230 or (HMPREF9177_RS01280 or DQN42_RS08030 [WP_003074220.1] or WP_003072299.1)

3. Riboflavin Kinase, EC 2.7.1.26
   ATP + Riboflavin → ADP + FMN + H+  (cytosol)
   Genes: 883167.4.241_17_19.peg

4. FMN Adenylyltransferase, EC 2.7.7.2
   ATP + FMN + H+ → FAD + Diphosphate  (cytosol)
   Genes: 883167.4.241_17_19.peg

5. FMN reductase, EC 1.5.1.29
   FMN + H+ + NADH → Reduced FMN + NAD+  (cytosol)
   Genes: DQN42_RS04830 [WP_003072727.1] or WP_003072821.1 or WP_003072729.1